Methionine and cysteine metabolism in Clostridioides difficile BI1
Subsystem of AGORA2 Clostridioides difficile BI1, a genome-scale metabolic model of Clostridioides difficile BI1, version 2.01. It holds 15 reactions and 19 genes.

1. S-adenosylhomocysteine nucleosidase reversible, EC 3.2.2.9
   S-Adenosyl-L-homocysteine + H2O ⇌ Adenine + S-Ribosyl-L-homocysteine  (cytosol)
   Genes: (CDBI1_12500 or CDBI1_12675) and (CDBI1_12675 or CDBI1_12500)

2. S-ribosylhomocysteine cleavage enzyme, EC 4.4.1.21
   S-Ribosyl-L-homocysteine → 4,5-dihydroxy-2,3-pentanedione + L-homocysteine  (cytosol)
   Genes: CDBI1_17630

3. O-Acetyl-L-homoserine acetate-lyase, EC 2.5.1.49
   O-Acetyl-L-homoserine + Reduced thioredoxin + thiosulfate(2-) ⇌ Acetate + H+ + L-homocysteine + Sulfite + Oxidized thioredoxin  (cytosol)
   Genes: CDBI1_09020

4. cysteine synthase (Thiosulfate), EC 2.5.1.47
   O-Acetyl-L-serine + Reduced thioredoxin + thiosulfate(2-) ⇌ Acetate + L-cysteine + H+ + Sulfite + Oxidized thioredoxin  (cytosol)
   Genes: CDBI1_07840 or CDBI1_08200

5. Cysteine Desulfhydrase, EC 4.4.1.1
   L-cysteine + H2O → Hydrogen sulfide + Ammonium + Pyruvate  (cytosol)
   Genes: CDBI1_09320 or CDBI1_13315 or CDBI1_13125

6. cysteine synthase, EC 2.5.1.47
   O-Acetyl-L-serine + Hydrogen sulfide → Acetate + L-cysteine + H+  (cytosol)
   Genes: 699034.5.1620_5.peg

7. O-succinylhomoserine lyase (H2S), irreversible, EC 4.2.99.9
   Hydrogen sulfide + O-Succinyl-L-homoserine → H+ + L-homocysteine + Succinate  (cytosol)
   Genes: CDBI1_09020

8. Cystathionine Beta-Synthase, EC 4.2.1.22
   L-homocysteine + L-serine → L-cystathionine + H2O  (cytosol)
   Genes: 699034.5.1620_5.peg

9. Methionine Synthase, EC 2.1.1.13
   5-Methyltetrahydrofolate + L-homocysteine → H+ + L-methionine + 5,6,7,8-Tetrahydrofolate  (cytosol)
   Genes: 699034.5.1766.peg or 699034.5.3621.peg

10. Methionine Adenosyltransferase, EC 2.5.1.6
   ATP + H2O + L-methionine → S-Adenosyl-L-methionine + phosphate + Diphosphate  (cytosol)
   Genes: CDBI1_00720

11. methionine g lyase, EC 4.4.1.11
   H2O + L-methionine → 2-Oxobutanoate + Methanethiol + Ammonium  (cytosol)

12. L-methionine-S-oxide reductase, reversible, EC 1.8.4.13, 1.8.4.14
   L-Methionine Sulfoxide + Reduced thioredoxin ⇌ H2O + L-methionine + Oxidized thioredoxin  (cytosol)
   Genes: CDBI1_10505

13. homoserine O-trans-acetylase, EC 2.3.1.31
   Acetyl-CoA + L-homoserine ⇌ O-Acetyl-L-homoserine + CoA  (cytosol)
   Genes: 699034.5.1864.peg

14. Serine acetyltransferase (EC 2.3.1.30)
   Acetyl-CoA + L-serine → O-Acetyl-L-serine + CoA  (cytosol)
   Genes: 699034.5.1621_1.peg or 699034.5.1697_4.peg or 699034.5.3253_3.peg

15. L-Serine Ammonia-Lyase Ec:4.3.1.17
   L-serine → Ammonium + Pyruvate  (cytosol)
   Genes: CDBI1_15780 and CDBI1_15780